One subsystem of AGORA2 Desulfitobacterium hafniense Y51, a genome-scale metabolic model of Desulfitobacterium hafniense Y51, version 2.01: 3 reactions and 9 genes.

1. Superoxide Dismutase, EC 1.15.1.1
   2 proton + 2 superoxide -> Hydrogen peroxide + O2  (cytosol)
   Genes: DSY_RS21880 or DSY_RS07810

2. hydrogen peroxide reductase (thioredoxin), EC 1.11.1.7
   Hydrogen peroxide + Reduced thioredoxin -> 2 Water + Oxidized thioredoxin  (cytosol)
   Genes: DSY_RS13055 or DSY_RS24940 or DSY_RS07640 or DSY_RS21990

3. Hydrogen-Peroxide:Hydrogen-Peroxide Oxidoreductase Ec:1.11.1.6
   2 Hydrogen peroxide -> 2 Water + O2  (cytosol)
   Genes: DSY_RS19735 or DSY_RS05450 or DSY_RS22805

Subsystem: ROS detoxification